Folate Metabolism in an organism or community that the file does not name
Subsystem of DSM27147_S345.asm1 (Gibbons-Lab/2023_cdiff_venturelli), a genome-scale metabolic model of an organism or community that the file does not name. It holds 10 reactions and 9 genes.
The model file names no subsystems; reactions are grouped by the subsystem or pathway that their identifiers have in BiGG, VMH, KEGG or MetaCyc, so a group may be only a fragment of its pathway.

1. Folate reductase (FOLR2), EC 1.5.1.3
   Folate + NADPH + H+ -> 7,8-Dihydrofolate + NADP+  (cytosol)
   Genes: DSM27147_S345_k141_107_39

2. Formimidoyltransferase cyclodeaminase reversible (FTCD), EC 4.3.1.4
   5-Formiminotetrahydrofolate + 2 H+ -> 5,10-Methenyltetrahydrofolate + Ammonium  (cytosol)
   Genes: DSM27147_S345_k141_168_50

3. Methenyltetrahydrofolate cyclohydrolase (MTHFC), EC 1.5.1.15, 3.5.4.9
   H2O + 5,10-Methenyltetrahydrofolate <-> 10-Formyltetrahydrofolate + H+  (cytosol)
   Genes: DSM27147_S345_k141_168_50

4. Methylenetetrahydrofolate dehydrogenase (NADP) (MTHFD), EC 1.5.1.5
   5,10-Methylenetetrahydrofolate + NADP+ <-> 5,10-Methenyltetrahydrofolate + NADPH  (cytosol)
   Genes: DSM27147_S345_k141_168_49

5. Tetrahydrofolate aminomethyltransferase (THFAT), EC 2.1.2.10
   H2O + 5,10-Methenyltetrahydrofolate -> 5-Formyltetrahydrofolate + H+  (cytosol)
   Genes: DSM27147_S345_k141_204_110 or DSM27147_S345_k141_290_60

6. 5 formethyltetrahydrofolate cyclo ligase (FTHFCL), EC 6.3.3.2
   5-Formyltetrahydrofolate + ATP -> ADP + 5,10-Methenyltetrahydrofolate + Phosphate  (cytosol)
   Genes: DSM27147_S345_k141_152_3

7. Formate-tetrahydrofolate ligase (FTHFLi), EC 6.3.4.3
   ATP + Formate + 5,6,7,8-Tetrahydrofolate -> 10-Formyltetrahydrofolate + ADP + Phosphate  (cytosol)
   Genes: DSM27147_S345_k141_168_51

8. Glycolaldehyde dehydrogenase (GCALDD), EC 1.2.1.21
   Glycolaldehyde + H2O + NAD+ -> Glycolate + 2 H+ + NADH  (cytosol)
   Genes: DSM27147_S345_k141_269_84

9. Methylenetetrahydrofolate dehydrogenase  NAD (MTHFD2i), EC 1.5.1.15
   5,10-Methylenetetrahydrofolate + NAD+ -> 5,10-Methenyltetrahydrofolate + NADH  (cytosol)
   Genes: DSM27147_S345_k141_168_49

10. 5,10-methylenetetrahydrofolate reductase (NADH) (MTHFR2), EC 1.5.1.20
   2 H+ + 5,10-Methylenetetrahydrofolate + NADH -> 5-Methyltetrahydrofolate + NAD+  (cytosol)
   Genes: DSM27147_S345_k141_168_47

Genes: DSM27147_S345_k141_107_39, DSM27147_S345_k141_168_50, DSM27147_S345_k141_152_3, DSM27147_S345_k141_168_51, DSM27147_S345_k141_269_84, DSM27147_S345_k141_168_49, DSM27147_S345_k141_168_47, DSM27147_S345_k141_204_110, DSM27147_S345_k141_290_60